Caprolactam degradation in Xanthomonas campestris pv. raphani 756C
Subsystem of Path2Models BMID000000142645, a genome-scale metabolic model of Xanthomonas campestris pv. raphani 756C. It holds 4 reactions and 5 genes.
The model assigns no subsystems; reactions are grouped by the KEGG pathway of their KEGG reaction, so a group may be only a fragment of its pathway. Arrows are two-way because the pipeline did not curate directions.

reaction | equation | compartment | EC | gene rule | PMID
(S)-3-hydroxyacyl-CoA:NAD+ oxidoreductase | H(+) + NADH(2-) + 3-oxoadipyl-CoA(5-) <-> 3-hydroxyadipyl-CoA + NAD(+) | intracellular | 1.1.1.157, 1.1.1.35 | XCR_1520 | -
(3S)-3-hydroxyacyl-CoA hydro-lyase | H2O + 2,3-didehydroadipoyl-CoA <-> 3-hydroxyadipyl-CoA | intracellular | 4.2.1.17 | XCR_1520 | -
6-oxohexanoate:NADP oxidoreductase | H2O + NADP(+) + 6-oxohexanoate <-> 2 H(+) + adipate(2-) + NADPH | intracellular | 1.2.1.4, 1.2.1.63 | XCR_2711 or XCR_3584 | -
epsilon-Caprolactone lactonohydrolase | H2O + hexano-6-lactone <-> H(+) + 6-hydroxyhexanoate | intracellular | 3.1.1.-, 3.1.1.17 | XCR_3966 or XCR_4434 | -